One subsystem of B_wexlerae (DriesClose/Validation-PaRMMoSaHN), a genome-scale metabolic model of an organism or community that the file does not name: 5 reactions and 1 gene.

- H2O + NADP → Phosphate + NAD in the cytosol. NADP+ 2'-phosphohydrolase (EC 3.1.3.2), encoded by KMAKEL_17210.
- H2O + FMN → Phosphate + Riboflavin in the cytosol. Riboflavin-5-phosphate phosphohydrolase (acid optimum) (EC 3.1.3.2), encoded by KMAKEL_17210.
- H2O + Glycerone-phosphate → Phosphate + Glycerone in the cytosol. Glycerone phosphate phosphohydrolase (alkaline optimum) (EC 3.1.3.2), encoded by KMAKEL_17210.
- H2O + Thiamine phosphate → Phosphate + Thiamin in the cytosol. thiamin monophosphate phosphohydrolase (EC 3.1.3.2), encoded by KMAKEL_17210.
- H2O + 4-Nitrophenyl phosphate → Phosphate + PNP in the cytosol. 4-Nitrophenyl phosphate phosphohydrolase (EC 3.1.3.2), encoded by KMAKEL_17210.

Subsystem: phosphate acquisition